ecModel_batch_improved (Yeast-Species-GEMs, ec_yHMPu5000034710_Kluyveromyces_dobzhanskii_GEM): Propanoate metabolism
Organism: an organism that the file does not name
35 reactions and 23 genes.

reaction | equation | compartment | EC | gene rule | PMID
4-aminobutyrate transaminase | 2-oxoglutarate + gamma-aminobutyrate → L-glutamate + succinic semialdehyde | cytoplasm | 2.6.1.19 | A0A0A8LDA0_9SACH | -
L-lactaldehyde:NADP+ 1-oxidoreductase | H+ + methylglyoxal + NADPH → (S)-lactaldehyde + NADP(+) | cytoplasm | 1.1.1.-, 1.1.1.21, 1.1.1.265, 1.1.1.283 | A0A0A8LAC4_9SACH or A0A0A8L6B9_9SACH or A0A0A8L6G1_9SACH or A0A0A8L8J0_9SACH | -
acetyl-CoA synthetase (arm) | acetate + ATP + CoA → pmet_r_0112 | cytoplasm | - | A0A0A8L845_9SACH or A0A0A8L7A8_9SACH | -
acetyl-CoA synthetase (No1) | pmet_r_0112 + 4.1708e-06 prot_A0A0A8L845 → acetyl-CoA + AMP + diphosphate | cytoplasm | - | A0A0A8L845_9SACH | -
acetyl-CoA C-acetyltransferase | 2 acetyl-CoA → acetoacetyl-CoA + CoA | cytoplasm | 2.3.1.9 | A0A0A8L6J9_9SACH | -
acetyl-CoA C-acetyltransferase (reversible) | acetoacetyl-CoA + CoA → 2 acetyl-CoA | cytoplasm | 2.3.1.9 | A0A0A8L6J9_9SACH | -
acetyl-CoA carboxylase, reaction | acetyl-CoA + ATP + bicarbonate → ADP + H+ + malonyl-CoA + phosphate | cytoplasm | 6.3.4.14 | A0A0A8L907_9SACH and A0A0A8LBQ3_9SACH | -
acetyl-CoA synthetase (No2) | pmet_r_0112 + 4.1708e-06 prot_A0A0A8L7A8 → acetyl-CoA + AMP + diphosphate | cytoplasm | - | A0A0A8L7A8_9SACH | -
acetyl-CoA synthetase (arm) | acetate + ATP + CoA → pmet_r_0113 | mitochondrion | - | A0A0A8L845_9SACH or A0A0A8L7A8_9SACH | -
acetyl-CoA synthetase (No1) | 4.1708e-06 prot_A0A0A8L845 [cytoplasm] + pmet_r_0113 [mitochondrion] → acetyl-CoA [mitochondrion] + AMP [mitochondrion] + diphosphate [mitochondrion] | several | - | A0A0A8L845_9SACH | -
acetyl-CoA C-acetyltransferase | 2 acetyl-CoA → acetoacetyl-CoA + CoA | mitochondrion | 2.3.1.9 | A0A0A8L6J9_9SACH | -
acetyl-CoA C-acetyltransferase (reversible) | acetoacetyl-CoA + CoA → 2 acetyl-CoA | mitochondrion | 2.3.1.9 | A0A0A8L6J9_9SACH | -
acetyl-Coa carboxylase | acetyl-CoA + ATP + bicarbonate → ADP + H+ + malonyl-CoA + phosphate | mitochondrion | 6.3.4.14, 6.4.1.2 | A0A0A8LBQ3_9SACH | -
acetyl-CoA synthetase (No2) | 4.1708e-06 prot_A0A0A8L7A8 [cytoplasm] + pmet_r_0113 [mitochondrion] → acetyl-CoA [mitochondrion] + AMP [mitochondrion] + diphosphate [mitochondrion] | several | - | A0A0A8L7A8_9SACH | -
acetyl-CoA synthetase nuclear (arm) | acetate + ATP + CoA → pmet_r_0114 | nucleus | - | A0A0A8L845_9SACH or A0A0A8L7A8_9SACH | -
acetyl-CoA synthetase nuclear (No1) | 4.1708e-06 prot_A0A0A8L845 [cytoplasm] + pmet_r_0114 [nucleus] → acetyl-CoA [nucleus] + AMP [nucleus] + diphosphate [nucleus] | several | - | A0A0A8L845_9SACH | -
acetyl-CoA synthetase nuclear (No2) | 4.1708e-06 prot_A0A0A8L7A8 [cytoplasm] + pmet_r_0114 [nucleus] → acetyl-CoA [nucleus] + AMP [nucleus] + diphosphate [nucleus] | several | - | A0A0A8L7A8_9SACH | -
glycine cleavage system (No1) | L-glycine [mitochondrion] + NAD [mitochondrion] + THF [mitochondrion] + 3.0899e-07 prot_A0A0A8L2H2 [cytoplasm] + 3.0899e-07 prot_A0A0A8L4J6 [cytoplasm] + 3.0899e-07 prot_A0A0A8L6L8 [cytoplasm] + 3.0899e-07 prot_A0A0A8L8C1 [cytoplasm] → 5,10-methylenetetrahydrofolate [mitochondrion] + ammonium [mitochondrion] + CO2 [mitochondrion] + NADH [mitochondrion] | several | - | A0A0A8L8C1_9SACH and A0A0A8L2H2_9SACH and A0A0A8L4J6_9SACH and A0A0A8L6L8_9SACH | -
pyruvate dehydrogenase (No1) | CoA [mitochondrion] + NAD [mitochondrion] + pyruvate [mitochondrion] + 3.9739e-06 prot_A0A0A8L4J6 [cytoplasm] + 3.9739e-06 prot_A0A0A8L6W0 [cytoplasm] + 3.9739e-06 prot_A0A0A8LA70 [cytoplasm] + 3.9739e-06 prot_A0A0A8LAE2 [cytoplasm] + 3.9739e-06 prot_A0A0A8LBQ6 [cytoplasm] → acetyl-CoA [mitochondrion] + CO2 [mitochondrion] + NADH [mitochondrion] | several | - | A0A0A8LA70_9SACH and A0A0A8LAE2_9SACH and A0A0A8L4J6_9SACH and A0A0A8L6W0_9SACH and A0A0A8LBQ6_9SACH | -
tetrahydrofolate aminomethyltransferase (No1) | 5,10-methenyl-THF [mitochondrion] + H2O [mitochondrion] + 3.0899e-07 prot_A0A0A8L2H2 [cytoplasm] + 3.0899e-07 prot_A0A0A8L4J6 [cytoplasm] + 3.0899e-07 prot_A0A0A8L6L8 [cytoplasm] + 3.0899e-07 prot_A0A0A8L8C1 [cytoplasm] → 5-formyltetrahydrofolic acid [mitochondrion] + H+ [mitochondrion] | several | - | A0A0A8L8C1_9SACH and A0A0A8L2H2_9SACH and A0A0A8L4J6_9SACH and A0A0A8L6L8_9SACH | -
aconitase | 2-methylcitrate → (2S,3R)-3-hydroxybutane-1,2,3-tricarboxylic acid | mitochondrion | 4.2.1.79 | A0A0A8L0T5_9SACH | -
aconitase (reversible) | (2S,3R)-3-hydroxybutane-1,2,3-tricarboxylic acid → 2-methylcitrate | mitochondrion | 4.2.1.79 | A0A0A8L0T5_9SACH | -
glycine-cleavage complex (lipoamide) (No1) | H+ [mitochondrion] + L-glycine [mitochondrion] + lipoamide [mitochondrion] + 4.2801e-07 prot_A0A0A8L2H2 [cytoplasm] + 4.2801e-07 prot_A0A0A8L4J6 [cytoplasm] + 4.2801e-07 prot_A0A0A8L6L8 [cytoplasm] + 4.2801e-07 prot_A0A0A8L8C1 [cytoplasm] → CO2 [mitochondrion] + S(8)-aminomethyldihydrolipoamide [mitochondrion] | several | - | A0A0A8L8C1_9SACH and A0A0A8L2H2_9SACH and A0A0A8L4J6_9SACH and A0A0A8L6L8_9SACH | -
glycine-cleavage system (lipoamide) (No1) | S(8)-aminomethyldihydrolipoamide [mitochondrion] + THF [mitochondrion] + 3.0899e-07 prot_A0A0A8L2H2 [cytoplasm] + 3.0899e-07 prot_A0A0A8L4J6 [cytoplasm] + 3.0899e-07 prot_A0A0A8L6L8 [cytoplasm] + 3.0899e-07 prot_A0A0A8L8C1 [cytoplasm] → 5,10-methylenetetrahydrofolate [mitochondrion] + ammonium [mitochondrion] + dihydrolipoamide [mitochondrion] | several | - | A0A0A8L8C1_9SACH and A0A0A8L2H2_9SACH and A0A0A8L4J6_9SACH and A0A0A8L6L8_9SACH | -
glycine-cleavage complex (lipoamide) (arm) | dihydrolipoamide + NAD → pmet_r_0505 | mitochondrion | - | (A0A0A8L8C1_9SACH and A0A0A8L2H2_9SACH and A0A0A8L4J6_9SACH and A0A0A8L6L8_9SACH) or (A0A0A8L705_9SACH and A0A0A8L4J6_9SACH and A0A0A8LBC2_9SACH) | -
glycine-cleavage complex (lipoamide) (No1) | 3.0899e-07 prot_A0A0A8L2H2 [cytoplasm] + 3.0899e-07 prot_A0A0A8L4J6 [cytoplasm] + 3.0899e-07 prot_A0A0A8L6L8 [cytoplasm] + 3.0899e-07 prot_A0A0A8L8C1 [cytoplasm] + pmet_r_0505 [mitochondrion] → H+ [mitochondrion] + lipoamide [mitochondrion] + NADH [mitochondrion] | several | - | A0A0A8L8C1_9SACH and A0A0A8L2H2_9SACH and A0A0A8L4J6_9SACH and A0A0A8L6L8_9SACH | -
oxoglutarate dehydrogenase (lipoamide) (No1) | 2-oxoglutarate [mitochondrion] + H+ [mitochondrion] + lipoamide [mitochondrion] + 4.2801e-07 prot_A0A0A8L4J6 [cytoplasm] + 4.2801e-07 prot_A0A0A8L705 [cytoplasm] + 4.2801e-07 prot_A0A0A8LBC2 [cytoplasm] → CO2 [mitochondrion] + S(8)-succinyldihydrolipoamide [mitochondrion] | several | - | A0A0A8L705_9SACH and A0A0A8L4J6_9SACH and A0A0A8LBC2_9SACH | -
oxoglutarate dehydrogenase (dihydrolipoamide S-succinyltransferase) (No1) | CoA [mitochondrion] + S(8)-succinyldihydrolipoamide [mitochondrion] + 3.0899e-07 prot_A0A0A8L4J6 [cytoplasm] + 3.0899e-07 prot_A0A0A8L705 [cytoplasm] + 3.0899e-07 prot_A0A0A8LBC2 [cytoplasm] → dihydrolipoamide [mitochondrion] + succinyl-CoA [mitochondrion] | several | - | A0A0A8L705_9SACH and A0A0A8L4J6_9SACH and A0A0A8LBC2_9SACH | -
succinate-CoA ligase (ADP-forming) (No1) | ADP [mitochondrion] + phosphate [mitochondrion] + succinyl-CoA [mitochondrion] + 1.382e-06 prot_A0A0A8L7Q7 [cytoplasm] + 1.382e-06 prot_A0A0A8LAN3 [cytoplasm] → ATP [mitochondrion] + CoA [mitochondrion] + succinate [mitochondrion] | several | - | A0A0A8LAN3_9SACH and A0A0A8L7Q7_9SACH | -
glycine-cleavage complex (lipoamide) (No2) | 3.0899e-07 prot_A0A0A8L4J6 [cytoplasm] + pmet_r_0505 [mitochondrion] + 3.0899e-07 prot_A0A0A8L705 [cytoplasm] + 3.0899e-07 prot_A0A0A8LBC2 [cytoplasm] → H+ [mitochondrion] + lipoamide [mitochondrion] + NADH [mitochondrion] | several | - | A0A0A8L705_9SACH and A0A0A8L4J6_9SACH and A0A0A8LBC2_9SACH | -
glycine-cleavage complex (lipoylprotein) (No1) | H+ [mitochondrion] + L-glycine [mitochondrion] + lipoylprotein [mitochondrion] + 3.0899e-07 prot_A0A0A8L2H2 [cytoplasm] + 3.0899e-07 prot_A0A0A8L4J6 [cytoplasm] + 3.0899e-07 prot_A0A0A8L6L8 [cytoplasm] + 3.0899e-07 prot_A0A0A8L8C1 [cytoplasm] → CO2 [mitochondrion] + S(8)-aminomethyldihydrolipoylprotein [mitochondrion] | several | - | A0A0A8L8C1_9SACH and A0A0A8L2H2_9SACH and A0A0A8L4J6_9SACH and A0A0A8L6L8_9SACH | -
glycine-cleavage complex (lipoylprotein) (No1) | S(8)-aminomethyldihydrolipoylprotein [mitochondrion] + THF [mitochondrion] + 3.0899e-07 prot_A0A0A8L2H2 [cytoplasm] + 3.0899e-07 prot_A0A0A8L4J6 [cytoplasm] + 3.0899e-07 prot_A0A0A8L6L8 [cytoplasm] + 3.0899e-07 prot_A0A0A8L8C1 [cytoplasm] → 5,10-methylenetetrahydrofolate [mitochondrion] + ammonium [mitochondrion] + dihydrolipoylprotein [mitochondrion] | several | - | A0A0A8L8C1_9SACH and A0A0A8L2H2_9SACH and A0A0A8L4J6_9SACH and A0A0A8L6L8_9SACH | -
glycine-cleavage complex (lipoylprotein) (No1) | dihydrolipoylprotein [mitochondrion] + NAD [mitochondrion] + 3.0899e-07 prot_A0A0A8L2H2 [cytoplasm] + 3.0899e-07 prot_A0A0A8L4J6 [cytoplasm] + 3.0899e-07 prot_A0A0A8L6L8 [cytoplasm] + 3.0899e-07 prot_A0A0A8L8C1 [cytoplasm] → H+ [mitochondrion] + lipoylprotein [mitochondrion] + NADH [mitochondrion] | several | - | A0A0A8L8C1_9SACH and A0A0A8L2H2_9SACH and A0A0A8L4J6_9SACH and A0A0A8L6L8_9SACH | -
itaconate-CoA ligase (ADP-forming) (No1) | ATP [mitochondrion] + CoA [mitochondrion] + itaconate [mitochondrion] + 4.7241e-06 prot_A0A0A8L7Q7 [cytoplasm] + 4.7241e-06 prot_A0A0A8LAN3 [cytoplasm] → ADP [mitochondrion] + itaconyl-CoA [mitochondrion] + phosphate [mitochondrion] | several | - | A0A0A8LAN3_9SACH and A0A0A8L7Q7_9SACH | -
itaconate-CoA ligase (ADP-forming) (reversible) (No1) | ADP [mitochondrion] + itaconyl-CoA [mitochondrion] + phosphate [mitochondrion] + 1.2626e-05 prot_A0A0A8L7Q7 [cytoplasm] + 1.2626e-05 prot_A0A0A8LAN3 [cytoplasm] → ATP [mitochondrion] + CoA [mitochondrion] + itaconate [mitochondrion] | several | - | A0A0A8LAN3_9SACH and A0A0A8L7Q7_9SACH | -